One subsystem of Achromobacter xylosoxidans GCA_034078005.1 (cristalzucsd/Achromobacter_xylosoxidans), a genome-scale metabolic model of Achromobacter xylosoxidans: 6 reactions and 12 genes.
The model file names no subsystems; reactions are grouped by the subsystem or pathway that their identifiers have in BiGG, VMH, KEGG or MetaCyc, so a group may be only a fragment of its pathway.

1. Glutaminase, EC 6.3.5.2, 4.3.3.6, 6.3.5.5, 1.4.7.1, 6.3.5.4, 3.5.1.2, 6.3.4.2, 1.4.1.13, 3.5.1.38
   H2O + L-Glutamine -> Ammonium + L-Glutamate  (periplasm)
   Genes: (G_WPQ33147__46__1 and G_WPQ33148__46__1) or G_WPQ34939__46__1 or G_WPQ34618__46__1 or G_WPQ36544__46__1 or G_WPQ37818__46__1 or G_WPQ38335__46__1 or G_WPQ32252__46__1

2. Glutaminase, EC 6.3.5.2, 4.3.3.6, 6.3.5.5, 1.4.7.1, 6.3.5.4, 3.5.1.2, 6.3.4.2, 1.4.1.13, 3.5.1.38
   L-Glutamine + H2O -> Ammonium + L-Glutamate  (cytoplasm)
   Genes: (G_WPQ33147__46__1 and G_WPQ33148__46__1) or G_WPQ34939__46__1 or G_WPQ34618__46__1 or G_WPQ36544__46__1 or G_WPQ37818__46__1 or G_WPQ38335__46__1 or G_WPQ32252__46__1

3. Glutamate Decarboxylase, EC 4.1.1.15
   H+ + L-Glutamate -> 4-Aminobutanoate + CO2  (cytoplasm)
   Genes: G_WPQ34734__46__1

4. Glutamate dehydrogenase (NADP), EC 1.4.1.13, 1.4.1.3, 1.4.1.4
   NADP+ + L-Glutamate + H2O <-> 2-Oxoglutarate + H+ + Ammonium + NADPH  (cytoplasm)
   Genes: G_WPQ32649__46__1 or G_WPQ35699__46__1 or (G_WPQ33147__46__1 and G_WPQ33148__46__1)

5. Glutamate synthase (NADPH), EC 1.4.1.13
   2-Oxoglutarate + H+ + L-Glutamine + NADPH -> NADP+ + 2 L-Glutamate  (cytoplasm)
   Genes: G_WPQ33147__46__1 and G_WPQ33148__46__1

6. Glutamine synthetase, EC 6.3.1.2
   Ammonium + ATP + L-Glutamate -> H+ + ADP + Phosphate + L-Glutamine  (cytoplasm)
   Genes: G_WPQ35859__46__1

Subsystem: Glutamate metabolism